iCN718 strain model 470.2917: beta-Alanine metabolism
Organism: Acinetobacter baumannii strain 470.2917
5 reactions and 6 genes.

reaction | equation | compartment | EC | gene rule | PMID
Beta-Aminopropion aldehyde NAD+ oxidoreductase | Beta-Aminopropion aldehyde + H2O + NAD+ => Beta-Alanine + 2 H+ + NADH | cytosol | - | ABAYE1028 or ABAYE1460 or ABAYE2837 | -
B alanine pyruvate aminotransferase | Beta-Alanine + Pyruvate <=> L-Alanine + Malonate semialdehyde | cytosol | 2.6.1.18 | ABAYE1295 | -
ALAB | 2-Oxoglutarate + Beta-Alanine <=> L-Glutamate + All-trans-Octaprenyl diphosphate | cytosol | - | - | -
Aspartate 1-decarboxylase | L-Aspartate + H+ => Beta-Alanine + CO2 | cytosol | 4.1.1.11, 4.1.1.15 | ABAYE2984 | -
CAO | 1 3 Diaminopropane + O2 <=> 3 Aminopropanal + Hydrogen peroxide + Ammonium | cytosol | - | tynA | -

Genes: ABAYE1028, ABAYE1460, ABAYE2837, ABAYE1295, ABAYE2984, tynA